One subsystem of ECOR71_model (tsuruubi/ECORMA), a genome-scale metabolic model of an organism or community that the file does not name: 201 reactions and 237 genes.
The model file names no subsystems; reactions are grouped by the subsystem or pathway that their identifiers have in BiGG, VMH, KEGG or MetaCyc, so a group may be only a fragment of its pathway.

reaction | equation | compartment | EC | gene rule | PMID
1,3-propanediol dehydrogenase | 3-Hydroxypropanal + H+ + NADPH <-> 1,3-Propanediol + NADP+ | cytosol | - | ECOR71_cds_0081 | -
2hh24dd hydratase | 2-Hydroxyhepta-2-4-dienedioate + H2O -> 2,4-Dihydroxyhept-2-enedioate | cytosol | - | - | -
2,4-dihydroxyhept-2-ene-1,7-dioic acid aldolase | 2,4-Dihydroxyhept-2-enedioate -> Pyruvate + Succinic semialdehyde | cytosol | 4.1.2.52 | ECOR71_cds_1643 | -
2-dehydro-3-deoxy-6-phosphogalactonate aldolase | 2-Dehydro-3-deoxy-D-galactonate 6-phosphate <-> Glyceraldehyde 3-phosphate + Pyruvate | cytosol | 4.1.2.21, 4.1.2.55 | ECOR71_cds_1735 | -
Glyceraldehyde-3-phosphate phosphatase | Glyceraldehyde 3-phosphate + H2O -> D-Glyceraldehyde + Phosphate | cytosol | - | ECOR71_cds_0723 | -
Alcohol dehydrogenase (glycerol) | D-Glyceraldehyde + H+ + NADH <-> Glycerol + NAD+ | cytosol | 1.1.1.21, 1.1.1.72 | ECOR71_cds_1917 or ECOR71_cds_2000 or ECOR71_cds_3232 | -
Glycerol dehydrogenase | Glycerol + NAD+ -> Dihydroxyacetone + H+ + NADH | cytosol | 1.1.1.6 | ECOR71_cds_3325 or ECOR71_cds_3836 | -
Dihydroxyacetone phosphotransferase | Dihydroxyacetone + Phosphoenolpyruvate -> Dihydroxyacetone phosphate + Pyruvate | cytosol | 2.7.1.121 | ECOR71_cds_3838 or (ECOR71_cds_1315 and ECOR71_cds_1316 and ECOR71_cds_2291) or (ECOR71_cds_1315 and ECOR71_cds_1316 and ECOR71_cds_3115 and ECOR71_cds_3116 and ECOR71_cds_3117) | -
Alkaline phosphatase | Dihydroxyacetone phosphate + H2O -> Dihydroxyacetone + Phosphate | cytosol | 3.1.3.1, 3.1.3.2 | ECOR71_cds_2110 or ECOR71_cds_2430 | -
L-fuculose 1-phosphate aldolase | L-Fuculose 1-phosphate <-> Dihydroxyacetone phosphate + L-Lactaldehyde | cytosol | 4.1.2.17 | ECOR71_cds_0341 or ECOR71_cds_2476 | -
Glycerol-3-phosphate dehydrogenase (NADP) | Glycerol 3-phosphate + NADP+ <-> Dihydroxyacetone phosphate + H+ + NADPH | cytosol | 1.1.1.94 | ECOR71_cds_4049 | -
Rhamnulose-1-phosphate aldolase | L-Rhamnulose 1-phosphate <-> Dihydroxyacetone phosphate + L-Lactaldehyde | cytosol | 4.1.2.19 | ECOR71_cds_2935 | -
Tagatose-bisphosphate aldolase | D-Tagatose 1,6-biphosphate <-> Dihydroxyacetone phosphate + Glyceraldehyde 3-phosphate | cytosol | 4.1.2.40 | ECOR71_cds_4510 or (ECOR71_cds_2848 and ECOR71_cds_2855) | -
Lactaldehyde dehydrogenase | H2O + L-Lactaldehyde + NAD+ -> 2 H+ + L-Lactate + NADH | cytosol | 1.2.1.22 | ECOR71_cds_1851 | -
Lacaldehyde reductase (S-propane-1,2-diol forming) | H+ + L-Lactaldehyde + NADH <-> (S)-Propane-1,2-diol + NAD+ | cytosol | 1.1.1.77 | ECOR71_cds_0342 | -
Lacaldehyde reductase (S-propane-1,2-diol forming) | H+ + L-Lactaldehyde + NADPH -> (S)-Propane-1,2-diol + NADP+ | cytosol | - | ECOR71_cds_2030 | -
Methylisocitrate lyase | Methylisocitrate <-> Pyruvate + Succinate | cytosol | 4.1.3.30 | ECOR71_cds_2024 | -
Propanoyl-CoA: succinate CoA-transferase | Propanoyl-CoA + Succinate -> Propionate (n-C3:0) + Succinyl-CoA | cytosol | 2.8.3.1 | ECOR71_cds_0212 | -
Acetate-CoA ligase (ADP-forming) | ATP + CoA + Propionate (n-C3:0) -> ADP + Phosphate + Propanoyl-CoA | cytosol | 6.2.1.13 | ECOR71_cds_1188 or ECOR71_cds_2021 | -
2-methylcitrate synthase | H2O + Oxaloacetate + Propanoyl-CoA -> 2-Methylcitrate + CoA + H+ | cytosol | 2.3.3.5 | ECOR71_cds_2023 | -
2-methylcitrate dehydratase | 2-Methylcitrate -> Cis-2-Methylaconitate + H2O | cytosol | 4.2.1.79 | ECOR71_cds_2022 | -
2-methylisocitrate dehydratase | Cis-2-Methylaconitate + H2O <-> Methylisocitrate | cytosol | 4.2.1.99 | ECOR71_cds_0442 or ECOR71_cds_0895 | -
Propanoyl-CoA:NADP+ 2-oxidoreductase | NADP+ + Propanoyl-CoA <-> H+ + NADPH + Propenoyl-CoA | cytosol | 1.3.1.-, 1.3.1.84 | ECOR71_cds_2245 | -
Phosphate acetyltransferase | Phosphate + Propanoyl-CoA -> CoA + Propanoyl phosphate | cytosol | 2.3.1.222, 2.3.1.8 | ECOR71_cds_2090 | -
Propionate kinase | ADP + Propanoyl phosphate <-> ATP + Propionate (n-C3:0) | cytosol | 2.7.2.15 | ECOR71_cds_2089 or ECOR71_cds_2831 | -
Methylmalonyl-CoA mutase | Succinyl-CoA -> (S)-Methylmalonyl-CoA | cytosol | - | ECOR71_cds_0215 | -
Methylmalonyl-CoA decarboxylase | H+ + (S)-Methylmalonyl-CoA -> CO2 + Propanoyl-CoA | cytosol | 4.1.1.41, 4.1.1.9 | ECOR71_cds_0213 | -
Methylmalonyl-CoA epimerase | (R)-Methylmalonyl-CoA <-> (S)-Methylmalonyl-CoA | cytosol | 5.1.99.1 | - | -
Methylmalonyl-CoA mutase | Succinyl-CoA -> (R)-Methylmalonyl-CoA | cytosol | 5.4.99.2 | ECOR71_cds_0215 | -
Glycerol kinase | ATP + Glycerol -> ADP + Glycerol 3-phosphate + H+ | cytosol | 2.7.1.30 | ECOR71_cds_2911 | -
Glycerol-3-phosphatase | Glycerol 3-phosphate + H2O -> Glycerol + Phosphate | cytosol | 3.1.3.2, 3.1.3.21 | ECOR71_cds_0947 or ECOR71_cds_3278 | -
3-hydroxycinnamate hydroxylase | 3-hydroxycinnamic acid + H+ + NADH + O2 -> 2,3-dihydroxicinnamic acid + H2O + NAD+ | cytosol | 1.14.13.127 | ECOR71_cds_2009 | -
2,3-dihydroxycinnamate 1,2-dioxygenase | 2,3-dihydroxicinnamic acid + O2 -> H+ + 2-hydroxy-6-ketononatrienedioate | cytosol | 1.13.11.16 | ECOR71_cds_2008 | -
2-hydroxy-6-ketononotrienedioate hydrolase | H2O + 2-hydroxy-6-ketononatrienedioate -> Fumarate + H+ + 2-Oxopent-4-enoate | cytosol | 3.7.1.14 | ECOR71_cds_2007 | -
2-oxopent-4-enoate hydratase | H2O + 2-Oxopent-4-enoate -> 4-Hydroxy-2-oxopentanoate | cytosol | 4.2.1.80 | ECOR71_cds_2006 | -
4-hydroxy-2-oxopentanoate aldolase | 4-Hydroxy-2-oxopentanoate -> Acetaldehyde + Pyruvate | cytosol | 4.1.2.n4, 4.1.3.39 | ECOR71_cds_2004 | -
Aldehyde dehydrogenase (acetaldehyde, NAD) | Acetaldehyde + H2O + NAD+ -> Acetate + 2 H+ + NADH | cytosol | 1.2.1.3, 1.2.1.5 | ECOR71_cds_3165 | -
Aldehyde dehydrogenase (acetaldehyde, NADP) | Acetaldehyde + H2O + NADP+ -> Acetate + 2 H+ + NADPH | cytosol | 1.2.1.-, 1.2.1.4, 1.2.1.5 | ECOR71_cds_0081 or ECOR71_cds_0088 or ECOR71_cds_2388 or ECOR71_cds_3534 or ECOR71_cds_4419 | -
3-(3-hydroxy-phenyl)propionate hydroxylase | 3-(3-hydroxy-phenyl)propionate + H+ + NADH + O2 -> 3-(2,3-Dihydroxyphenyl)propanoate + H2O + NAD+ | cytosol | 1.14.13.127 | ECOR71_cds_2009 | -
2,3-dihydroxypheylpropionate 1,2-dioxygenase | 3-(2,3-Dihydroxyphenyl)propanoate + O2 -> H+ + 2-Hydroxy-6-oxonona-2,4-diene-1,9-dioate | cytosol | 1.13.11.16 | ECOR71_cds_2008 | -
2-hydroxy-6-ketonona-2,4-dienedioic acid hydrolase | H2O + 2-Hydroxy-6-oxonona-2,4-diene-1,9-dioate -> H+ + 2-Oxopent-4-enoate + Succinate | cytosol | 3.7.1.14 | ECOR71_cds_2007 | -
Alpha-amylase | 1,4-alpha-D-glucan -> Maltohexaose | cytosol | - | ECOR71_cds_3890 | -
Amylomaltase (maltohexaose) | Maltose + Maltohexaose -> D-Glucose + Maltoheptaose | cytosol | 2.4.1.25 | ECOR71_cds_3069 | -
Xylose isomerase | D-Glucose <-> D-Fructose | cytosol | 5.3.1.5 | ECOR71_cds_3510 | -
Hexokinase (D-fructose:ATP) | ATP + D-Fructose -> ADP + D-Fructose 6-phosphate + H+ | cytosol | 2.7.1.1, 2.7.1.4 | ECOR71_cds_1963 or ECOR71_cds_2144 | -
Allulose 6-phosphate epimerase | Allulose 6-phosphate <-> D-Fructose 6-phosphate | cytosol | 5.1.3.- | ECOR71_cds_1206 | -
D-fructose 6-phosphate phosphatase | D-Fructose 6-phosphate + H2O -> D-Fructose + Phosphate | cytosol | - | ECOR71_cds_0947 or ECOR71_cds_1731 or ECOR71_cds_2086 or ECOR71_cds_2430 or ECOR71_cds_4109 | -
Mannitol-1-phosphate 5-dehydrogenase | D-Mannitol 1-phosphate + NAD+ <-> D-Fructose 6-phosphate + H+ + NADH | cytosol | 1.1.1.17 | ECOR71_cds_4037 | -
Mannose-6-phosphate isomerase | D-Mannose 6-phosphate <-> D-Fructose 6-phosphate | cytosol | 5.3.1.8 | ECOR71_cds_0605 | -
Sorbitol-6-phosphate dehydrogenase | NAD+ + D-Sorbitol 6-phosphate <-> D-Fructose 6-phosphate + H+ + NADH | cytosol | 1.1.1.140 | ECOR71_cds_2440 | -
Maltodextrin glucosidase (maltoheptaose) | H2O + Maltoheptaose -> D-Glucose + Maltohexaose | cytosol | 3.2.1.20 | ECOR71_cds_1955 | -
Maltodextrin glucosidase (maltohexaose) | H2O + Maltohexaose -> D-Glucose + Maltopentaose | cytosol | 3.2.1.20 | ECOR71_cds_1955 | -
Amylomaltase (maltopentaose) | Maltose + Maltopentaose -> D-Glucose + Maltohexaose | cytosol | 2.4.1.25 | ECOR71_cds_3069 | -
Maltodextrin phosphorylase (maltohexaose) | Maltohexaose + Phosphate <-> D-Glucose 1-phosphate + Maltopentaose | cytosol | 2.4.1.1 | ECOR71_cds_3070 | -
Maltodextrin phosphorylase (maltopentaose) | Maltopentaose + Phosphate <-> D-Glucose 1-phosphate + Maltotetraose | cytosol | 2.4.1.1 | ECOR71_cds_3070 | -
Maltodextrin phosphorylase (maltoheptaose) | Maltoheptaose + Phosphate <-> D-Glucose 1-phosphate + Maltohexaose | cytosol | 2.4.1.1 | ECOR71_cds_3070 | -
Phosphoglucomutase | D-Glucose 1-phosphate <-> D-Glucose 6-phosphate | cytosol | 5.4.2.2, 5.4.2.5, 5.4.2.8 | ECOR71_cds_2430 or ECOR71_cds_3292 or ECOR71_cds_3668 | -
Fructoselysine phosphate deglycase | Fructoselysine Phosphate + H2O <-> D-Glucose 6-phosphate + L-Lysine | cytosol | - | ECOR71_cds_3022 | -
Alpha,alpha-trehalose-phosphate synthase (UDP-forming) | D-Glucose 6-phosphate + UDPglucose -> H+ + Alpha,alpha'-Trehalose 6-phosphate + UDP | cytosol | 2.4.1.15 | ECOR71_cds_3430 | -
Trehalose-6-phosphate hydrolase | H2O + Alpha,alpha'-Trehalose 6-phosphate -> D-Glucose 6-phosphate + D-Glucose | cytosol | 3.2.1.122, 3.2.1.93 | ECOR71_cds_3929 | -
Trehalose-phosphatase | H2O + Alpha,alpha'-Trehalose 6-phosphate -> Phosphate + Trehalose | cytosol | 3.1.3.12 | ECOR71_cds_3431 or ECOR71_cds_3667 | -
Alpha,alpha-trehalase | H2O + Trehalose -> 2 D-Glucose | cytosol | 3.2.1.28 | ECOR71_cds_4262 | -
UDPglucose--hexose-1-phosphate uridylyltransferase | Alpha-D-Galactose 1-phosphate + UDPglucose <-> D-Glucose 1-phosphate + UDPgalactose | cytosol | 2.7.7.12 | ECOR71_cds_0881 | -
UDPglucose 4-epimerase | UDPglucose <-> UDPgalactose | cytosol | 5.1.3.2 | ECOR71_cds_0115 or ECOR71_cds_0882 or ECOR71_cds_2097 | -
Amylomaltase (maltotetraose) | Maltose + Maltotetraose -> D-Glucose + Maltopentaose | cytosol | 2.4.1.25 | ECOR71_cds_3069 | -
Maltodextrin glucosidase (maltopentaose) | H2O + Maltopentaose -> D-Glucose + Maltotetraose | cytosol | 3.2.1.20, 3.2.1.74 | ECOR71_cds_1955 | -
Maltodextrin glucosidase (maltotetraose) | H2O + Maltotetraose -> D-Glucose + Maltotriose | cytosol | - | ECOR71_cds_1955 | -
Amylomaltase (maltotriose) | Maltose + Maltotriose -> D-Glucose + Maltotetraose | cytosol | 2.4.1.25 | ECOR71_cds_3069 | -
Maltodextrin glucosidase (maltotriose) | H2O + Maltotriose -> D-Glucose + Maltose | cytosol | 3.2.1.20 | ECOR71_cds_1955 | -
Alpha-amylase (periplasm) | 1,4-alpha-D-glucan -> Maltohexaose | periplasm | - | ECOR71_cds_3516 | -
Arbutin 6-phosphate glucohydrolase | Arbutin 6-phosphate + H2O -> D-Glucose 6-phosphate + Hydroquinone | cytosol | 3.2.1.86 | ECOR71_cds_0233 or ECOR71_cds_1705 or ECOR71_cds_2451 | -
N-acetylmuramate 6-phosphate hydrolase | N-acetylmuramate 6-phosphate + H2O -> N-Acetyl-D-glucosamine 6-phosphate + D-Lactate | cytosol | 4.2.1.126 | ECOR71_cds_1327 | -
N-acetylglucosamine-6-phosphate deacetylase | N-Acetyl-D-glucosamine 6-phosphate + H2O -> Acetate + D-Glucosamine 6-phosphate | cytosol | 3.5.1.25 | ECOR71_cds_3280 or ECOR71_cds_4568 | -
Glucosamine-6-phosphate deaminase | D-Glucosamine 6-phosphate + H2O -> D-Fructose 6-phosphate + Ammonium | cytosol | 3.5.99.6 | ECOR71_cds_1708 or ECOR71_cds_3281 | -
N-acetylmannosamine 6-phosphate epimerase | N-Acetyl-D-mannosamine 6-phosphate <-> N-Acetyl-D-glucosamine 6-phosphate | cytosol | 5.1.3.9 | ECOR71_cds_2279 | -
N-Acetylneuraminate lyase | N-Acetylneuraminate -> N-Acetyl-D-mannosamine + Pyruvate | cytosol | 4.1.3.3 | ECOR71_cds_2277 | -
N-acetyl-D-mannosamine kinase | N-Acetyl-D-mannosamine + ATP -> N-Acetyl-D-mannosamine 6-phosphate + ADP + H+ | cytosol | 2.7.1.60 | ECOR71_cds_1446 or ECOR71_cds_2280 | -
Adenosine hydrolase | Adenosine + H2O -> Adenine + D-Ribose | cytosol | 3.2.2.1, 3.2.2.7, 3.2.2.8 | ECOR71_cds_0532 | -
Ribokinase | ATP + D-Ribose -> ADP + H+ + Alpha-D-Ribose 5-phosphate | cytosol | 2.7.1.15 | ECOR71_cds_0058 or ECOR71_cds_1669 or ECOR71_cds_3446 | -
Phosphopentomutase | Alpha-D-Ribose 1-phosphate <-> Alpha-D-Ribose 5-phosphate | cytosol | 5.4.2.2, 5.4.2.7 | ECOR71_cds_0579 or ECOR71_cds_3029 | -
Ribose 5-phosphate phosphatase | H2O + Alpha-D-Ribose 5-phosphate -> Phosphate + D-Ribose | cytosol | - | ECOR71_cds_0947 or ECOR71_cds_1731 or ECOR71_cds_2086 or ECOR71_cds_2430 or ECOR71_cds_3278 | -
Aldehyde dehydrogenase (phenylacetaldehyde, NAD) | H2O + NAD+ + Phenylacetaldehyde <-> 2 H+ + NADH + Phenylacetic acid | cytosol | 1.2.1.39, 1.2.1.5 | ECOR71_cds_1827 | -
Phenylacetate-CoA ligase | ATP + CoA + Phenylacetic acid -> AMP + Phenylacetyl-CoA + Diphosphate | cytosol | 6.2.1.30 | ECOR71_cds_1840 | -
Ring 1,2-phenylacetyl-CoA epoxidase (NADPH) | H+ + NADPH + O2 + Phenylacetyl-CoA -> H2O + NADP+ + Ring 1,2-epoxyphenylacetyl-CoA | cytosol | - | ECOR71_cds_1830 and ECOR71_cds_1831 and ECOR71_cds_1832 and ECOR71_cds_1833 and ECOR71_cds_1834 | -
Ring 1,2-epoxyphenylacetyl-CoA isomerase (oxepin-CoA forming) | Ring 1,2-epoxyphenylacetyl-CoA <-> 2-oxepin-2(3H)-ylideneacetyl-CoA | cytosol | - | ECOR71_cds_1836 | -
Oxepin-CoA hydrolase/ 3-oxo-5,6-dehydrosuberyl-CoA semialdehyde dehydrogenase (NADP+) | 2-oxepin-2(3H)-ylideneacetyl-CoA + 2 H2O + NADP+ -> 3-oxo-5,6-dehydrosuberyl-CoA + 2 H+ + NADPH | cytosol | - | ECOR71_cds_1829 | -
3-oxo-5,6-dehydrosuberyl-CoA thiolase | 3-oxo-5,6-dehydrosuberyl-CoA + CoA -> 2,3-dehydroadipyl-CoA + Acetyl-CoA | cytosol | 2.3.1.223 | ECOR71_cds_1836 and ECOR71_cds_1839 | -
2,3-dehydroadipyl-CoA hydratase | 2,3-dehydroadipyl-CoA + H2O <-> (3S)-3-Hydroxyadipyl-CoA | cytosol | 4.2.1.17 | ECOR71_cds_1835 or ECOR71_cds_2134 or ECOR71_cds_4128 | -
3-hydroxyadipyl-CoA dehydrogenase (NAD+) | (3S)-3-Hydroxyadipyl-CoA + NAD+ <-> H+ + NADH + 3-Oxoadipyl-CoA | cytosol | 1.1.1.157, 1.1.1.35 | ECOR71_cds_1837 | -
Acetyl-CoA:acetoacetyl-CoA transferase | Acetoacetate + Acetyl-CoA -> Acetoacetyl-CoA + Acetate | cytosol | 2.8.3.8, 2.8.3.9 | ECOR71_cds_0688 or (ECOR71_cds_1618 and ECOR71_cds_1619) | -
Acetyl-CoA:butyrate-CoA transferase | Acetyl-CoA + Butyrate (n-C4:0) -> Acetate + Butanoyl-CoA | cytosol | 2.8.3.8 | ECOR71_cds_1618 and ECOR71_cds_1619 | -
Acetyl-CoA:hexanoate-CoA transferase | Acetyl-CoA + Hexanoate (n-C6:0) -> Acetate + Hexanoyl-CoA (n-C6:0CoA) | cytosol | 2.8.3.8 | ECOR71_cds_1618 and ECOR71_cds_1619 | -
Phenylacetyl-CoA thioesterase | H2O + Phenylacetyl-CoA -> CoA + H+ + Phenylacetic acid | cytosol | - | ECOR71_cds_1838 | -
Aldehyde dehydrogenase (propanal, NADP) | H2O + NADP+ + Propanal -> 2 H+ + NADPH + Propionate (n-C3:0) | cytosol | - | ECOR71_cds_0081 or ECOR71_cds_3534 or ECOR71_cds_4419 | -
Aldehyde dehydrogenase (butanal, NAD) | Butanal + H2O + NAD+ -> Butyrate (n-C4:0) + 2 H+ + NADH | cytosol | - | - | -
Allose kinase | D-Allose + ATP -> ADP + D-Allose 6-phosphate + H+ | cytosol | 2.7.1.55 | ECOR71_cds_1205 | -
Allose 6-phosphate isomerase | D-Allose 6-phosphate <-> Allulose 6-phosphate | cytosol | 5.3.1.6 | ECOR71_cds_1211 | -
Allantoate amidohydrolase | Allantoate + 2 H2O + 2 H+ -> CO2 + 2 Ammonium + (-)-Ureidoglycolate | cytosol | 3.5.3.9 | ECOR71_cds_2404 | -
Altronate hydrolase | D-Altronate -> 2-Dehydro-3-deoxy-D-gluconate + H2O | cytosol | 4.2.1.7 | - | -
2-dehydro-3-deoxygluconokinase | 2-Dehydro-3-deoxy-D-gluconate + ATP -> 2-Dehydro-3-deoxy-D-gluconate 6-phosphate + ADP + H+ | cytosol | 2.7.1.178, 2.7.1.45 | ECOR71_cds_0768 or ECOR71_cds_4254 | -
L-fucose isomerase | D Arabinose <-> D-Ribulose | cytosol | 5.3.1.3 | ECOR71_cds_0339 | -
L-arabinose isomerase | L-Arabinose <-> L-Ribulose | cytosol | 5.3.1.4, 5.3.1.5 | ECOR71_cds_0501 | -
L-ribulokinase (L-ribulose) | ATP + L-Ribulose -> ADP + H+ + L-Ribulose 5-phosphate | cytosol | 2.7.1.16 | ECOR71_cds_0500 | -
L-ribulose-phosphate 4-epimerase | L-Ribulose 5-phosphate <-> D-Xylulose 5-phosphate | cytosol | 5.1.3.4 | ECOR71_cds_0502 or ECOR71_cds_3528 or ECOR71_cds_4519 | -
L-ascorbate 6-phosphate lactonase | L-ascorbate-6-phosphate + H2O -> 3-keto-L-gulonate-6-phosphate + H+ | cytosol | 3.1.1.- | ECOR71_cds_4525 | -
3-keto-L-gulonate 6-phosphate decarboxylase | 3-keto-L-gulonate-6-phosphate + H+ -> CO2 + L-Xylulose 5-phosphate | cytosol | 4.1.1.85 | ECOR71_cds_3526 or ECOR71_cds_4521 | -
L-xylulose 5-phosphate 3-epimerase | L-Xylulose 5-phosphate -> L-Ribulose 5-phosphate | cytosol | 5.-.-.-, 5.1.3.22 | ECOR71_cds_3527 or ECOR71_cds_4520 | -
6-phospho-beta-glucosidase | 6-Phospho-beta-D-glucosyl-(1,4)-D-glucose + H2O -> D-Glucose 6-phosphate + D-Glucose | cytosol | - | ECOR71_cds_0730 or ECOR71_cds_1705 or ECOR71_cds_2451 | -
3,5-cyclic-nucleotide phosphodiesterase | Cyclic diguanosine monophosphate + H2O -> 5-Phosphoguanylyl(3->5)guanosine + H+ | cytosol | - | ECOR71_cds_0958 or ECOR71_cds_1177 or ECOR71_cds_1397 or ECOR71_cds_1450 or ECOR71_cds_1617 or ECOR71_cds_1928 or ECOR71_cds_2040 or ECOR71_cds_2348 or ECOR71_cds_3074 or ECOR71_cds_3182 or ECOR71_cds_3806 or ECOR71_cds_4250 or ECOR71_cds_4256 | -
Cinnamate dioxygenase | Trans-Cinnamate + H+ + NADH + O2 -> Cis-3-(3-carboxyethenyl)-3,5-cyclohexadiene-1,2-diol + NAD+ | cytosol | 1.14.12.19 | ECOR71_cds_1434 and ECOR71_cds_1435 and ECOR71_cds_1436 and ECOR71_cds_1438 | -
2,3-dihydroxycinnamate dehydrogenase | Cis-3-(3-carboxyethenyl)-3,5-cyclohexadiene-1,2-diol + NAD+ -> 2,3-dihydroxicinnamic acid + H+ + NADH | cytosol | 1.3.1.87 | ECOR71_cds_1437 | -
Cytidine hydrolase | Cytidine + H2O -> Cytosine + D-Ribose | cytosol | 3.2.2.3, 3.2.2.8 | ECOR71_cds_0532 or ECOR71_cds_1539 or ECOR71_cds_3263 | -
2,3-diaminopropionate amonnia lyase | 2,3-diaminopropionate + H2O + H+ -> 2 Ammonium + Pyruvate | cytosol | 4.3.1.15 | ECOR71_cds_0264 | -
Diacetylchitobiose-6-phosphate hydrolase | Diacetylchitobiose-6-phosphate + H2O -> N-Acetyl-D-glucosamine 6-phosphate + N-Acetyl-D-glucosamine | cytosol | - | ECOR71_cds_0730 | -
2,5-diketo-D-gluconate reductase | 2,5-diketo-D-gluconate + H+ + NADPH -> 2-Dehydro-L-gulonate + NADP+ | cytosol | - | ECOR71_cds_0080 or ECOR71_cds_3948 | -
2-Dehydro-L-gulonate reductase to gluconate (NADH) | 2-Dehydro-L-gulonate + H+ + NADH -> D-Gluconate + NAD+ | cytosol | - | ECOR71_cds_3498 | -
5-keto-D-gluconate 5-reductase | D-Gluconate + NAD+ <-> 5-Dehydro-D-gluconate + H+ + NADH | cytosol | - | ECOR71_cds_0301 | -
L-idonate 5-dehydrogenase | 5-Dehydro-D-gluconate + H+ + NADH <-> L-Idonate + NAD+ | cytosol | 1.1.1.264, 1.1.1.366 | - | -
Gluconokinase | ATP + D-Gluconate -> 6-Phospho-D-gluconate + ADP + H+ | cytosol | 2.7.1.12 | ECOR71_cds_2727 | -
Phosphogluconate phosphatase | 6-Phospho-D-gluconate + H2O -> D-Gluconate + Phosphate | cytosol | - | ECOR71_cds_1711 or ECOR71_cds_2430 | -
2-Dehydro-L-gulonate reductase to gluconate (NADPH) | 2-Dehydro-L-gulonate + H+ + NADPH -> D-Gluconate + NADP+ | cytosol | - | ECOR71_cds_3498 | -
2-dehydro-L-gulonate reductase (NADH) | 2-Dehydro-L-gulonate + H+ + NADH -> L-Idonate + NAD+ | cytosol | - | ECOR71_cds_3498 | -
2-dehydro-L-gulonate reductase (NADPH) | 2-Dehydro-L-gulonate + H+ + NADPH -> L-Idonate + NADP+ | cytosol | - | ECOR71_cds_3498 | -
2,5-diketo-D-gluconate reductase (NADH) | 2,5-diketo-D-gluconate + H+ + NADH -> 5-Dehydro-D-gluconate + NAD+ | cytosol | - | ECOR71_cds_3498 | -
2,5-diketo-D-gluconate reductase (NADPH) | 2,5-diketo-D-gluconate + H+ + NADPH -> 5-Dehydro-D-gluconate + NADP+ | cytosol | 1.1.1.215 | ECOR71_cds_3498 | -
Deoxyribokinase | ATP + Deoxyribose -> 2-Deoxy-D-ribose 5-phosphate + ADP + H+ | cytosol | 2.7.1.15 | ECOR71_cds_0058 or ECOR71_cds_3446 | -
Deoxyribose-phosphate aldolase | 2-Deoxy-D-ribose 5-phosphate -> Acetaldehyde + Glyceraldehyde 3-phosphate | cytosol | 4.1.2.4 | ECOR71_cds_0581 | -
Phosphopentomutase 2 (deoxyribose) | 2-Deoxy-D-ribose 1-phosphate <-> 2-Deoxy-D-ribose 5-phosphate | cytosol | 5.4.2.7 | ECOR71_cds_0579 | -
D(-)-tartrate dehydratase | D-tartrate -> H2O + Oxaloacetate | cytosol | 4.2.1.81 | ECOR71_cds_0604 or ECOR71_cds_1246 or ECOR71_cds_2503 | -
D-fructose 1-phosphate phosphatase | D-Fructose 1-phosphate + H2O -> D-Fructose + Phosphate | cytosol | - | ECOR71_cds_0947 or ECOR71_cds_1731 or ECOR71_cds_2086 or ECOR71_cds_2430 | -
L-fucose isomerase | L-Fucose <-> L-fuculose | cytosol | 5.3.1.3 | ECOR71_cds_0339 | -
L-fuculokinase | ATP + L-fuculose -> ADP + L-Fuculose 1-phosphate + H+ | cytosol | 2.7.1.51 | ECOR71_cds_0338 | -
Beta-fructofuranosidase | H2O + Sucrose 6-phosphate -> D-Fructose + D-Glucose 6-phosphate | cytosol | 3.2.1.26 | ECOR71_cds_2145 | -
Fructose-1-phosphate kinase | ATP + D-Fructose 1-phosphate -> ADP + D-Fructose 1,6-bisphosphate + H+ | cytosol | 2.7.1.56 | ECOR71_cds_1545 | -
Fructoselysine 3-epimerase | Psicoselysine <-> Fructoselysine | cytosol | - | ECOR71_cds_3023 | -
Fructoselysine Kinase | ATP + Fructoselysine -> ADP + Fructoselysine Phosphate + H+ | cytosol | - | ECOR71_cds_3024 | -
Glycerol-2-phosphate phosphatase | Glycerol 2-phosphate + H2O -> Glycerol + Phosphate | cytosol | 3.1.3.19 | ECOR71_cds_1429 | -
Glycerol 2-phosphate phosphatase (periplasmic) | Glycerol 2-phosphate + H2O -> Glycerol + Phosphate | periplasm | 3.1.3.19 | ECOR71_cds_1170 or ECOR71_cds_1975 | -
Galactarate dehydratase | D-Galactarate -> 5-Dehydro-4-deoxy-D-glucarate + H2O | cytosol | 4.2.1.42 | ECOR71_cds_2843 | -
5-dehydro-4-deoxyglucarate aldolase | 5-Dehydro-4-deoxy-D-glucarate -> 2-Hydroxy-3-oxopropanoate + Pyruvate | cytosol | 4.1.2.20 | ECOR71_cds_2841 | -
Hydroxypyruvate isomerase | Hydroxypyruvate <-> 2-Hydroxy-3-oxopropanoate | cytosol | 5.3.1.22 | ECOR71_cds_2397 or ECOR71_cds_3665 | -
Tartronate semialdehyde reductase | 2-Hydroxy-3-oxopropanoate + H+ + NADH <-> (R)-Glycerate + NAD+ | cytosol | 1.1.1.60 | ECOR71_cds_2398 or ECOR71_cds_2474 or ECOR71_cds_2840 | -
L-galactonate oxidoreductase | L-Galactonate + NAD+ -> H+ + NADH + D-Tagaturonate | cytosol | 1.1.1. | ECOR71_cds_0603 | -
Tagaturonate reductase | D-Altronate + NAD+ <-> H+ + NADH + D-Tagaturonate | cytosol | 1.1.1.58 | ECOR71_cds_2585 | -
Galactonate dehydratase | D-Galactonate -> 2-Dehydro-3-deoxy-D-galactonate + H2O | cytosol | 4.2.1.140, 4.2.1.6 | ECOR71_cds_1736 | -
2-dehydro-3-deoxygalactonokinase | 2-Dehydro-3-deoxy-D-galactonate + ATP -> 2-Dehydro-3-deoxy-D-galactonate 6-phosphate + ADP + H+ | cytosol | 2.7.1.178, 2.7.1.58 | ECOR71_cds_1734 | -
Aldose-1-epimerase | Beta D-Galactose -> D-Galactose | periplasm | 5.1.3.3 | ECOR71_cds_0879 | -
A-galactosidase (melibiose) | H2O + Melibiose -> D-Galactose + D-Glucose | cytosol | 3.2.1.22 | ECOR71_cds_1242 | -
Galactokinase | ATP + D-Galactose <-> ADP + Alpha-D-Galactose 1-phosphate + H+ | cytosol | 2.7.1.6 | ECOR71_cds_0880 | -
Glucarate dehydratase | D-Glucarate -> 5-Dehydro-4-deoxy-D-glucarate + H2O | cytosol | 4.2.1.40 | ECOR71_cds_0353 or ECOR71_cds_0354 | -
Galactitol-1-phosphate dehydrogenase | Galactitol 1-phosphate + NAD+ <-> H+ + NADH + D-Tagatose 6-phosphate | cytosol | 1.1.1.251 | ECOR71_cds_0772 or ECOR71_cds_3746 or ECOR71_cds_3797 | -
Phosphofructokinase | ATP + D-Tagatose 6-phosphate -> ADP + H+ + D-Tagatose 1,6-biphosphate | cytosol | 2.7.1.11, 2.7.1.144, 2.7.1.56 | ECOR71_cds_0719 or ECOR71_cds_2921 | -
3-phosphohydroxypyruvate phosphatase | 3-Phosphohydroxypyruvate + H2O -> Hydroxypyruvate + Phosphate | cytosol | - | ECOR71_cds_0811 | -
Hydroxypyruvate reductase (NADH) | H+ + Hydroxypyruvate + NADH -> (R)-Glycerate + NAD+ | cytosol | 1.1.1.26, 1.1.1.29, 1.1.1.81 | ECOR71_cds_3498 or ECOR71_cds_4640 | -
Hydroxypyruvate reductase (NADPH) | H+ + Hydroxypyruvate + NADPH -> (R)-Glycerate + NADP+ | cytosol | 1.1.1.79, 1.1.1.81 | ECOR71_cds_3498 or ECOR71_cds_4640 | -
Ketoinositol reductase | 2-Inosose + H+ + NADPH -> Myo-Inositol + NADP+ | cytosol | - | ECOR71_cds_2730 | -
Myo-Inositol:oxygen oxidoreductase | Myo-Inositol + O2 <-> D-Glucuronate + H2O + H+ | cytosol | 1.13.99.1 | ECOR71_cds_2774 | -
B-galactosidase | H2O + Lactose -> D-Galactose + D-Glucose | cytosol | 3.2.1.108, 3.2.1.23 | ECOR71_cds_0003 or ECOR71_cds_2012 | -
B-galactosidase | H2O + Lactose -> D-Galactose + D-Glucose | periplasm | 3.2.1.108, 3.2.1.23 | ECOR71_cds_1505 | -
Lyxose isomerase | L-Lyxose -> L-Xylulose | cytosol | 5.3.1.- | ECOR71_cds_2934 | -
L-xylulokinase | ATP + L-Xylulose -> ADP + H+ + L-Xylulose 5-phosphate | cytosol | 2.7.1.53 | ECOR71_cds_0500 or ECOR71_cds_3525 | -
Malate decarboxylating oxidoreductase (decarboxylating) | D-Malate + NAD+ -> CO2 + NADH + Pyruvate | cytosol | 1.1.1.83 | ECOR71_cds_0798 | -
Mannonate oxidoreductase | D-Mannonate + NAD+ <-> D-Fructuronate + H+ + NADH | cytosol | 1.1.1.57 | ECOR71_cds_1550 or ECOR71_cds_2556 or ECOR71_cds_4711 | -
2-O-alpha-mannosyl-6-phosphate-D-glycerate hydrolase | H2O + 2(alpha-D-Mannosyl-6-phosphate)-D-glycerate -> (R)-Glycerate + D-Mannose 6-phosphate | cytosol | 3.2.1.170 | ECOR71_cds_4231 | -
Mannose 6-phosphate phosphatase | H2O + D-Mannose 6-phosphate -> D-Mannose + Phosphate | cytosol | - | ECOR71_cds_0723 or ECOR71_cds_0947 or ECOR71_cds_1731 or ECOR71_cds_4109 | -
Phosphomannomutase | D-Mannose 1-phosphate <-> D-Mannose 6-phosphate | cytosol | 5.4.2.8 | ECOR71_cds_4613 | -
1-O-Methyl-Beta-D-glucuronidase | H2O + 1-O-methyl-Beta-D-glucuronate -> D-Glucuronate + Methanol | cytosol | - | ECOR71_cds_0609 | -
D-mannonate hydrolyase | D-Mannonate -> 2-Dehydro-3-deoxy-D-gluconate + H2O | cytosol | 4.2.1.8 | ECOR71_cds_4712 | -
2-Oxobutanoate formate lyase | 2-Oxobutanoate + CoA -> Formate + Propanoyl-CoA | cytosol | 2.3.1.54 | ECOR71_cds_0583 or (ECOR71_cds_1026 and ECOR71_cds_1027) or (ECOR71_cds_1026 and ECOR71_cds_2830) or (ECOR71_cds_1026 and ECOR71_cds_1027 and ECOR71_cds_1478) | -
Formyl-CoA Transferase | Formyl-CoA(4-) + Oxalate <-> Formate + Oxalyl-CoA | cytosol | 2.8.3.16 | ECOR71_cds_2155 | -
Oxalyl-CoA decarboxylase | H+ + Oxalyl-CoA -> CO2 + Formyl-CoA(4-) | cytosol | 4.1.1.8 | ECOR71_cds_2154 | -
Phosphoglycolate phosphatase | 2-Phosphoglycolate + H2O -> Glycolate + Phosphate | cytosol | 3.1.3.18 | ECOR71_cds_3034 | -
Glycolate oxidase | Glycolate + Ubiquinone-8 -> Glyoxylate + Ubiquinol-8 | cytosol | - | ECOR71_cds_0119 and ECOR71_cds_0120 and ECOR71_cds_0121 | -
Glycolate oxidase | Glycolate + Menaquinone 8 -> Glyoxylate + Menaquinol 8 | cytosol | - | ECOR71_cds_0681 or (ECOR71_cds_0119 and ECOR71_cds_0120 and ECOR71_cds_0121) | -
Glycolate oxidase | 2-Demethylmenaquinone 8 + Glycolate -> 2-Demethylmenaquinol 8 + Glyoxylate | cytosol | - | ECOR71_cds_0119 and ECOR71_cds_0120 and ECOR71_cds_0121 | -
Phytase (periplasm) | 6 H2O + Myo-Inositol hexakisphosphate -> Myo-Inositol + 6 Phosphate | periplasm | - | ECOR71_cds_4470 | -
Propane-1,2-diol:NADP+ 1-oxidoreductase | H+ + D-Lactaldehyde + NADPH -> (R)-Propane-1,2-diol + NADP+ | cytosol | 1.1.1 | ECOR71_cds_2030 | -
Phenylpropanoate Dioxygenase | H+ + NADH + O2 + Phenylpropanoate -> Cis-3-(3-carboxyethyl)-3,5-cyclohexadiene-1,2-diol + NAD+ | cytosol | 1.14.12.19 | ECOR71_cds_1434 and ECOR71_cds_1435 and ECOR71_cds_1436 and ECOR71_cds_1438 | -
2,3-dihydroxyphenylpropionate dehydrogenase | Cis-3-(3-carboxyethyl)-3,5-cyclohexadiene-1,2-diol + NAD+ -> 3-(2,3-Dihydroxyphenyl)propanoate + H+ + NADH | cytosol | 1.3.1.87 | ECOR71_cds_1437 | -
Ribose 5-phosphate phosphatase | H2O + Alpha-D-Ribose 5-phosphate -> Phosphate + D-Ribose | periplasm | - | ECOR71_cds_1170 or ECOR71_cds_1975 | -
L-rhamnose isomerase | L-Rhamnose <-> L-Rhamnulose | cytosol | 5.3.1.14 | ECOR71_cds_2934 | -
Rhamnulokinase | ATP + L-Rhamnulose -> ADP + H+ + L-Rhamnulose 1-phosphate | cytosol | 2.7.1.5 | ECOR71_cds_2933 | -
Ribulose-5-Phosphate Phosphatase | H2O + D-Ribulose 5-phosphate -> Phosphate + D-Ribulose | cytosol | - | ECOR71_cds_2086 | -
Sucrose hydrolyzing enzyme | H2O + Sucrose -> D-Fructose + D-Glucose | cytosol | 2.4.1.10, 2.4.1.4, 2.4.1.9, 3.2.1.10, 3.2.1.20, 3.2.1.26, 3.2.1.48 | ECOR71_cds_2145 | -
D Tagatose 1 phosphate kinase | ATP + D-Tagatose-1-phosphate -> ADP + 3 H+ + D-Tagatose 1,6-biphosphate | cytosol | - | ECOR71_cds_0719 | -
L(+)-tartrate dehydratase | L-tartrate -> H2O + Oxaloacetate | cytosol | 4.2.1.32 | ECOR71_cds_0020 or (ECOR71_cds_0020 and ECOR71_cds_0021) | -
Taurine dioxygenase | 2-Oxoglutarate + O2 + Taurine -> Aminoacetaldehyde + CO2 + H+ + Sulfite + Succinate | cytosol | 1.14.11.17 | ECOR71_cds_1990 | -
Alpha,alpha-trehalase (periplasm) | H2O + Trehalose -> 2 D-Glucose | periplasm | 3.2.1.28 | ECOR71_cds_3114 | -
UDP-N-acetyl-D-galactosamine pyrophosphohydrolase (periplasm) | H2O + UDP-N-acetyl-D-galactosamine -> N-Acetyl-D-galactosamine 1-phosphate + 2 H+ + UMP | periplasm | 3.6.1.45 | ECOR71_cds_2374 | -
UDP-N-acetyl-D-glucosamine pyrophosphohydrolase (periplasm) | H2O + UDP-N-acetyl-D-glucosamine -> N-Acetyl-D-glucosamine 1-phosphate + 2 H+ + UMP | periplasm | 3.6.1.45 | ECOR71_cds_2374 | -
UDPgalactose pyrophosphohydrolase | H2O + UDPgalactose -> Alpha-D-Galactose 1-phosphate + 2 H+ + UMP | periplasm | 3.6.1.45 | ECOR71_cds_2374 | -
D-galactose 1-phosphatase | Alpha-D-Galactose 1-phosphate + H2O -> D-Galactose + Phosphate | periplasm | 3.1.3.94 | ECOR71_cds_3769 | -
UDPglucose pyrophosphohydrolase | H2O + UDPglucose -> D-Glucose 1-phosphate + 2 H+ + UMP | periplasm | 3.6.1.45, 3.6.1.8, 3.6.1.9 | ECOR71_cds_2374 | -
UDP-D-glucuronate pyrophosphohydrolase (periplasm) | H2O + UDP-D-glucuronate -> D-Glucuronate 1-phosphate + 2 H+ + UMP | periplasm | - | ECOR71_cds_2374 | -
Uridine hydrolase | H2O + Uridine -> D-Ribose + Uracil | cytosol | 3.2.2.3 | ECOR71_cds_0532 or ECOR71_cds_1539 or ECOR71_cds_3263 | -
Xylose isomerase | D-Xylose <-> D-Xylulose | cytosol | 5.3.1.5 | ECOR71_cds_3510 | -
Xylulokinase | ATP + D-Xylulose -> ADP + H+ + D-Xylulose 5-phosphate | cytosol | 2.7.1.17 | ECOR71_cds_0500 or ECOR71_cds_2513 or ECOR71_cds_3509 | -
Gamma-glutamyl-gamma aminobutyric acid dehydrogenase | Gamma-glutamyl-gamma-butyraldehyde + H2O + NADP+ <-> Gamma-glutamyl-gamma aminobutyric acid + 2 H+ + NADPH | cytosol | 1.2.1.- | ECOR71_cds_3165 | -
Gamma-glutamyl-gamma-aminobutyric acid hydrolase | Gamma-glutamyl-gamma aminobutyric acid + H2O -> 4-Aminobutanoate + L-Glutamate | cytosol | 3.5.1.94 | ECOR71_cds_3167 | -
Gamma glutamyl putrescine synthase | ATP + L-Glutamate + Putrescine -> ADP + Gamma-glutamyl-putrescine + H+ + Phosphate | cytosol | 6.3.1.11 | ECOR71_cds_3168 | -
Gamma glutamyl putrescine oxidase | Gamma-glutamyl-putrescine + H2O + O2 -> Gamma-glutamyl-gamma-butyraldehyde + Hydrogen peroxide + Ammonium | cytosol | - | ECOR71_cds_3164 | -

Subsystem: Alternate Carbon Metabolism